Salmonella_KBase_DEMETER (hzauzqy/Exogenous-Nutrients): Reactions with no subsystem
Organism: an organism or community that the file does not name
21 reactions and 78 genes.

- arsenate + 2 Reduced glutathione → arsenite + Oxidized glutathione + H2O in the cytosol. arsenate reductase (EC 1.20.4.1), encoded by Salmonella_bongori_N268_08.fna_assembly.RAST.CDS.1121.
- ADP [cytosol] + 4 H+ [extracellular space] + phosphate [cytosol] ⇌ ATP [cytosol] + H2O [cytosol] + 3 H+ [cytosol]. ATP synthase (four protons for one ATP) (EC 3.6.3.14), encoded by Salmonella_bongori_N268_08.fna_assembly.RAST.CDS.3974 or Salmonella_bongori_N268_08.fna_assembly.RAST.CDS.3975 or (Salmonella_bongori_N268_08.fna_assembly.RAST.CDS.3971 and Salmonella_bongori_N268_08.fna_assembly.RAST.CDS.3972 and Salmonella_bongori_N268_08.fna_assembly.RAST.CDS.3970 and Salmonella_bongori_N268_08.fna_assembly.RAST.CDS.3973 and Salmonella_bongori_N268_08.fna_assembly.RAST.CDS.3969 and Salmonella_bongori_N268_08.fna_assembly.RAST.CDS.3977) or Salmonella_bongori_N268_08.fna_assembly.RAST.CDS.3976.
- Formate [cytosol] + 3 H+ [cytosol] + Ubiquinone-8 [cytosol] → CO2 [cytosol] + 2 H+ [extracellular space] + Ubiquinol-8 [cytosol]. formate dehydrogenase (quinone-8: 2 protons) (EC 1.2.2.1), encoded by Salmonella_bongori_N268_08.fna_assembly.RAST.CDS.4111 and (Salmonella_bongori_N268_08.fna_assembly.RAST.CDS.4112 or Salmonella_bongori_N268_08.fna_assembly.RAST.CDS.4113) and (Salmonella_bongori_N268_08.fna_assembly.RAST.CDS.1617 or Salmonella_bongori_N268_08.fna_assembly.RAST.CDS.1616) and Salmonella_bongori_N268_08.fna_assembly.RAST.CDS.1615 and (Salmonella_bongori_N268_08.fna_assembly.RAST.CDS.4312 or Salmonella_bongori_N268_08.fna_assembly.RAST.CDS.4313) and Salmonella_bongori_N268_08.fna_assembly.RAST.CDS.4110 and Salmonella_bongori_N268_08.fna_assembly.RAST.CDS.1614.
- H+ + NADPH + Riboflavin → NADP+ + Reduced riboflavin in the cytosol. flavin reductase (EC 1.5.1.30, 1.5.1.41), encoded by Salmonella_bongori_N268_08.fna_assembly.RAST.CDS.4072.
- H+ + NADH + Riboflavin → NAD+ + Reduced riboflavin in the cytosol. flavin reductase (NAD) (EC 1.5.1.36, 1.5.1.41), encoded by Salmonella_bongori_N268_08.fna_assembly.RAST.CDS.4072.
- Reduced ferredoxin + NADP+ → Oxidized ferredoxin + H+ + NADPH in the cytosol. frdo (EC 1.18.1.2), encoded by Salmonella_bongori_N268_08.fna_assembly.RAST.CDS.4146.
- Hydrogen [cytosol] + 2 H+ [cytosol] + Ubiquinone-8 [cytosol] → 2 H+ [extracellular space] + Ubiquinol-8 [cytosol]. hydrogenase (ubiquinone-8: 2 protons), encoded by Salmonella_bongori_N268_08.fna_assembly.RAST.CDS.2909 and (Salmonella_bongori_N268_08.fna_assembly.RAST.CDS.1657 or Salmonella_bongori_N268_08.fna_assembly.RAST.CDS.713 or Salmonella_bongori_N268_08.fna_assembly.RAST.CDS.312 or Salmonella_bongori_N268_08.fna_assembly.RAST.CDS.1914) and Salmonella_bongori_N268_08.fna_assembly.RAST.CDS.2912 and Salmonella_bongori_N268_08.fna_assembly.RAST.CDS.2911 and Salmonella_bongori_N268_08.fna_assembly.RAST.CDS.2910 and Salmonella_bongori_N268_08.fna_assembly.RAST.CDS.2913 and Salmonella_bongori_N268_08.fna_assembly.RAST.CDS.2914.
- H+ + NADH + Ubiquinone-8 → NAD+ + Ubiquinol-8 in the cytosol. NADH dehydrogenase (ubiquinone-8 ), encoded by Salmonella_bongori_N268_08.fna_assembly.RAST.CDS.1170 or Salmonella_bongori_N268_08.fna_assembly.RAST.CDS.3706 or Salmonella_bongori_N268_08.fna_assembly.RAST.CDS.4275 or Salmonella_bongori_N268_08.fna_assembly.RAST.CDS.1642.
- 4.5 H+ [cytosol] + NADH [cytosol] + Ubiquinone-8 [cytosol] → 3.5 H+ [extracellular space] + NAD+ [cytosol] + Ubiquinol-8 [cytosol]. NADH dehydrogenase (ubiquinone-8 & 3.5 protons) (EC 1.6.5.3), encoded by Salmonella_bongori_N268_08.fna_assembly.RAST.CDS.2463 and Salmonella_bongori_N268_08.fna_assembly.RAST.CDS.2473 and Salmonella_bongori_N268_08.fna_assembly.RAST.CDS.2464 and Salmonella_bongori_N268_08.fna_assembly.RAST.CDS.2469 and Salmonella_bongori_N268_08.fna_assembly.RAST.CDS.2474 and Salmonella_bongori_N268_08.fna_assembly.RAST.CDS.2473 and Salmonella_bongori_N268_08.fna_assembly.RAST.CDS.2475 and Salmonella_bongori_N268_08.fna_assembly.RAST.CDS.2467 and Salmonella_bongori_N268_08.fna_assembly.RAST.CDS.2466 and Salmonella_bongori_N268_08.fna_assembly.RAST.CDS.2468 and Salmonella_bongori_N268_08.fna_assembly.RAST.CDS.2465 and Salmonella_bongori_N268_08.fna_assembly.RAST.CDS.2472 and Salmonella_bongori_N268_08.fna_assembly.RAST.CDS.2471 and Salmonella_bongori_N268_08.fna_assembly.RAST.CDS.2470.
- 2 H+ [cytosol] + Nitrate [cytosol] + Ubiquinol-8 [cytosol] → H2O [cytosol] + 2 H+ [extracellular space] + Nitrite [cytosol] + Ubiquinone-8 [cytosol]. Nitrate reductase (Ubiquinol-8), encoded by (Salmonella_bongori_N268_08.fna_assembly.RAST.CDS.2409 and Salmonella_bongori_N268_08.fna_assembly.RAST.CDS.2410 and Salmonella_bongori_N268_08.fna_assembly.RAST.CDS.2407 and Salmonella_bongori_N268_08.fna_assembly.RAST.CDS.2408) or ((Salmonella_bongori_N268_08.fna_assembly.RAST.CDS.1626 or Salmonella_bongori_N268_08.fna_assembly.RAST.CDS.1877) and (Salmonella_bongori_N268_08.fna_assembly.RAST.CDS.1879 or Salmonella_bongori_N268_08.fna_assembly.RAST.CDS.1624) and (Salmonella_bongori_N268_08.fna_assembly.RAST.CDS.1627 or Salmonella_bongori_N268_08.fna_assembly.RAST.CDS.1876) and (Salmonella_bongori_N268_08.fna_assembly.RAST.CDS.1878 or Salmonella_bongori_N268_08.fna_assembly.RAST.CDS.1625)).
- 5 H+ + 3 NADH + Nitrite → 2 H2O + 3 NAD+ + Ammonium in the cytosol. nitrite Reductase (NADH) (EC 1.7.1.15, 1.7.1.4), encoded by Salmonella_bongori_N268_08.fna_assembly.RAST.CDS.3585 and Salmonella_bongori_N268_08.fna_assembly.RAST.CDS.3584.
- 5 H+ + 3 NADPH + Nitrite → 2 H2O + 3 NADP+ + Ammonium in the cytosol. Nitrite reductase (NADP) (EC 1.7.1.4), encoded by Salmonella_bongori_N268_08.fna_assembly.RAST.CDS.3585 or Salmonella_bongori_N268_08.fna_assembly.RAST.CDS.3584.
- ATP + Diphosphate → ADP + triphosphate(5-) in the cytosol. polyphosphate kinase, encoded by Salmonella_bongori_N268_08.fna_assembly.RAST.CDS.2659.
- ATP + phosphate ⇌ ADP + Diphosphate in the cytosol. polyphosphate kinase, encoded by Salmonella_bongori_N268_08.fna_assembly.RAST.CDS.2659.
- Dimethyl sulfoxide + Menaquinol 8 → Dimethyl sulfide + H2O + Menaquinone 8 in the cytosol. Dimethyl sulfoxide reductase (Menaquinol 8), encoded by Salmonella_bongori_N268_08.fna_assembly.RAST.CDS.2684 or Salmonella_bongori_N268_08.fna_assembly.RAST.CDS.895 or Salmonella_bongori_N268_08.fna_assembly.RAST.CDS.4345 or Salmonella_bongori_N268_08.fna_assembly.RAST.CDS.897 or Salmonella_bongori_N268_08.fna_assembly.RAST.CDS.4347 or Salmonella_bongori_N268_08.fna_assembly.RAST.CDS.2682 or Salmonella_bongori_N268_08.fna_assembly.RAST.CDS.1539 or Salmonella_bongori_N268_08.fna_assembly.RAST.CDS.4346 or Salmonella_bongori_N268_08.fna_assembly.RAST.CDS.896 or Salmonella_bongori_N268_08.fna_assembly.RAST.CDS.2683.
- H+ + Menaquinone 8 + NADH → Menaquinol 8 + NAD+ in the cytosol. NADH dehydrogenase (menaquinone-8 & 0 protons), encoded by Salmonella_bongori_N268_08.fna_assembly.RAST.CDS.3706 or Salmonella_bongori_N268_08.fna_assembly.RAST.CDS.1170.
- 2 H+ [cytosol] + Menaquinol 8 [cytosol] + Nitrate [cytosol] → H2O [cytosol] + 2 H+ [extracellular space] + Menaquinone 8 [cytosol] + Nitrite [cytosol]. Nitrate reductase (Menaquinol-8), encoded by ((Salmonella_bongori_N268_08.fna_assembly.RAST.CDS.1879 or Salmonella_bongori_N268_08.fna_assembly.RAST.CDS.1624) and (Salmonella_bongori_N268_08.fna_assembly.RAST.CDS.1625 or Salmonella_bongori_N268_08.fna_assembly.RAST.CDS.1878) and (Salmonella_bongori_N268_08.fna_assembly.RAST.CDS.1876 or Salmonella_bongori_N268_08.fna_assembly.RAST.CDS.1627) and (Salmonella_bongori_N268_08.fna_assembly.RAST.CDS.1877 or Salmonella_bongori_N268_08.fna_assembly.RAST.CDS.1626)) or Salmonella_bongori_N268_08.fna_assembly.RAST.CDS.3584.
- H+ + Menaquinol 8 + Trimethylamine N-oxide → H2O + Menaquinone 8 + trimethylamine in the cytosol. Trimethylamine N-oxide reductase (menaquinol 8), encoded by Salmonella_bongori_N268_08.fna_assembly.RAST.CDS.2376 or Salmonella_bongori_N268_08.fna_assembly.RAST.CDS.3931 or Salmonella_bongori_N268_08.fna_assembly.RAST.CDS.2375 or Salmonella_bongori_N268_08.fna_assembly.RAST.CDS.3932.
- 2-Demethylmenaquinol 8 + Dimethyl sulfoxide → 2-Demethylmenaquinone 8 + Dimethyl sulfide + H2O in the cytosol. Dimethyl sulfoxide reductase (Demethylmenaquinol 8), encoded by Salmonella_bongori_N268_08.fna_assembly.RAST.CDS.895 or Salmonella_bongori_N268_08.fna_assembly.RAST.CDS.4345 or Salmonella_bongori_N268_08.fna_assembly.RAST.CDS.2684 or Salmonella_bongori_N268_08.fna_assembly.RAST.CDS.2682 or Salmonella_bongori_N268_08.fna_assembly.RAST.CDS.4347 or Salmonella_bongori_N268_08.fna_assembly.RAST.CDS.897 or Salmonella_bongori_N268_08.fna_assembly.RAST.CDS.896 or Salmonella_bongori_N268_08.fna_assembly.RAST.CDS.2683 or Salmonella_bongori_N268_08.fna_assembly.RAST.CDS.4346 or Salmonella_bongori_N268_08.fna_assembly.RAST.CDS.1539.
- 2-Demethylmenaquinone 8 + H+ + NADH → 2-Demethylmenaquinol 8 + NAD+ in the cytosol. NADH dehydrogenase (demethylmenaquinone-8 & 0 protons), encoded by Salmonella_bongori_N268_08.fna_assembly.RAST.CDS.1170 or Salmonella_bongori_N268_08.fna_assembly.RAST.CDS.3706.
- 2-Demethylmenaquinol 8 + H+ + Trimethylamine N-oxide → 2-Demethylmenaquinone 8 + H2O + trimethylamine in the cytosol. Trimethylamine N-oxide reductase (demethylmenaquinol 8), encoded by Salmonella_bongori_N268_08.fna_assembly.RAST.CDS.2684 or Salmonella_bongori_N268_08.fna_assembly.RAST.CDS.4345 or Salmonella_bongori_N268_08.fna_assembly.RAST.CDS.895 or Salmonella_bongori_N268_08.fna_assembly.RAST.CDS.4347 or Salmonella_bongori_N268_08.fna_assembly.RAST.CDS.897 or Salmonella_bongori_N268_08.fna_assembly.RAST.CDS.2682 or Salmonella_bongori_N268_08.fna_assembly.RAST.CDS.4346 or Salmonella_bongori_N268_08.fna_assembly.RAST.CDS.1539 or Salmonella_bongori_N268_08.fna_assembly.RAST.CDS.2683 or Salmonella_bongori_N268_08.fna_assembly.RAST.CDS.896.

Genes: Salmonella_bongori_N268_08.fna_assembly.RAST.CDS.1121, Salmonella_bongori_N268_08.fna_assembly.RAST.CDS.3974, Salmonella_bongori_N268_08.fna_assembly.RAST.CDS.3975, Salmonella_bongori_N268_08.fna_assembly.RAST.CDS.3971, Salmonella_bongori_N268_08.fna_assembly.RAST.CDS.3972, Salmonella_bongori_N268_08.fna_assembly.RAST.CDS.3970, Salmonella_bongori_N268_08.fna_assembly.RAST.CDS.3973, Salmonella_bongori_N268_08.fna_assembly.RAST.CDS.3969, Salmonella_bongori_N268_08.fna_assembly.RAST.CDS.3977, Salmonella_bongori_N268_08.fna_assembly.RAST.CDS.3976, Salmonella_bongori_N268_08.fna_assembly.RAST.CDS.2684, Salmonella_bongori_N268_08.fna_assembly.RAST.CDS.895, Salmonella_bongori_N268_08.fna_assembly.RAST.CDS.4345, Salmonella_bongori_N268_08.fna_assembly.RAST.CDS.897, Salmonella_bongori_N268_08.fna_assembly.RAST.CDS.4347, Salmonella_bongori_N268_08.fna_assembly.RAST.CDS.2682, Salmonella_bongori_N268_08.fna_assembly.RAST.CDS.1539, Salmonella_bongori_N268_08.fna_assembly.RAST.CDS.4346, Salmonella_bongori_N268_08.fna_assembly.RAST.CDS.896, Salmonella_bongori_N268_08.fna_assembly.RAST.CDS.2683, Salmonella_bongori_N268_08.fna_assembly.RAST.CDS.4111, Salmonella_bongori_N268_08.fna_assembly.RAST.CDS.4112, Salmonella_bongori_N268_08.fna_assembly.RAST.CDS.4113, Salmonella_bongori_N268_08.fna_assembly.RAST.CDS.1617, Salmonella_bongori_N268_08.fna_assembly.RAST.CDS.1616, Salmonella_bongori_N268_08.fna_assembly.RAST.CDS.1615, Salmonella_bongori_N268_08.fna_assembly.RAST.CDS.4312, Salmonella_bongori_N268_08.fna_assembly.RAST.CDS.4313, Salmonella_bongori_N268_08.fna_assembly.RAST.CDS.4110, Salmonella_bongori_N268_08.fna_assembly.RAST.CDS.1614, Salmonella_bongori_N268_08.fna_assembly.RAST.CDS.4072, Salmonella_bongori_N268_08.fna_assembly.RAST.CDS.4146, Salmonella_bongori_N268_08.fna_assembly.RAST.CDS.2909, Salmonella_bongori_N268_08.fna_assembly.RAST.CDS.1657, Salmonella_bongori_N268_08.fna_assembly.RAST.CDS.713, Salmonella_bongori_N268_08.fna_assembly.RAST.CDS.312, Salmonella_bongori_N268_08.fna_assembly.RAST.CDS.1914, Salmonella_bongori_N268_08.fna_assembly.RAST.CDS.2912, Salmonella_bongori_N268_08.fna_assembly.RAST.CDS.2911, Salmonella_bongori_N268_08.fna_assembly.RAST.CDS.2910, Salmonella_bongori_N268_08.fna_assembly.RAST.CDS.2913, Salmonella_bongori_N268_08.fna_assembly.RAST.CDS.2914, Salmonella_bongori_N268_08.fna_assembly.RAST.CDS.3706, Salmonella_bongori_N268_08.fna_assembly.RAST.CDS.1170, Salmonella_bongori_N268_08.fna_assembly.RAST.CDS.4275, Salmonella_bongori_N268_08.fna_assembly.RAST.CDS.1642, Salmonella_bongori_N268_08.fna_assembly.RAST.CDS.2463, Salmonella_bongori_N268_08.fna_assembly.RAST.CDS.2473, Salmonella_bongori_N268_08.fna_assembly.RAST.CDS.2464, Salmonella_bongori_N268_08.fna_assembly.RAST.CDS.2469, Salmonella_bongori_N268_08.fna_assembly.RAST.CDS.2474, Salmonella_bongori_N268_08.fna_assembly.RAST.CDS.2475, Salmonella_bongori_N268_08.fna_assembly.RAST.CDS.2467, Salmonella_bongori_N268_08.fna_assembly.RAST.CDS.2466, Salmonella_bongori_N268_08.fna_assembly.RAST.CDS.2468, Salmonella_bongori_N268_08.fna_assembly.RAST.CDS.2465, Salmonella_bongori_N268_08.fna_assembly.RAST.CDS.2472, Salmonella_bongori_N268_08.fna_assembly.RAST.CDS.2471, Salmonella_bongori_N268_08.fna_assembly.RAST.CDS.2470, Salmonella_bongori_N268_08.fna_assembly.RAST.CDS.2409, Salmonella_bongori_N268_08.fna_assembly.RAST.CDS.2410, Salmonella_bongori_N268_08.fna_assembly.RAST.CDS.2407, Salmonella_bongori_N268_08.fna_assembly.RAST.CDS.2408, Salmonella_bongori_N268_08.fna_assembly.RAST.CDS.1626, Salmonella_bongori_N268_08.fna_assembly.RAST.CDS.1877, Salmonella_bongori_N268_08.fna_assembly.RAST.CDS.1879, Salmonella_bongori_N268_08.fna_assembly.RAST.CDS.1624, Salmonella_bongori_N268_08.fna_assembly.RAST.CDS.1627, Salmonella_bongori_N268_08.fna_assembly.RAST.CDS.1876, Salmonella_bongori_N268_08.fna_assembly.RAST.CDS.1878, Salmonella_bongori_N268_08.fna_assembly.RAST.CDS.1625, Salmonella_bongori_N268_08.fna_assembly.RAST.CDS.3584, Salmonella_bongori_N268_08.fna_assembly.RAST.CDS.3585, Salmonella_bongori_N268_08.fna_assembly.RAST.CDS.2659, Salmonella_bongori_N268_08.fna_assembly.RAST.CDS.2376, Salmonella_bongori_N268_08.fna_assembly.RAST.CDS.3931, Salmonella_bongori_N268_08.fna_assembly.RAST.CDS.2375, Salmonella_bongori_N268_08.fna_assembly.RAST.CDS.3932